Pyruvate metabolism - Mycoplasmoides gallisepticum NC95_13295-2-2P
KEGG pathway mgs00620
Organism: Mycoplasmoides gallisepticum NC95_13295-2-2P (Prokaryotes > Bacteria > Mycoplasmatota > Mycoplasmoides)
Projected from a reference pathway through KEGG orthologs, so not all of it need apply to this organism.
Class: Metabolism > Carbohydrate metabolism

Pyruvate oxidation, pyruvate => acetyl-CoA (module M00307, complete in this genome):
1) Pyruvate + Thiamin diphosphate => 2-(alpha-Hydroxyethyl)thiamine diphosphate. Pyruvate + Thiamin diphosphate <=> 2-(alpha-Hydroxyethyl)thiamine diphosphate + CO2 (R00014, EC 1.2.4.1). Catalysed by pyruvate dehydrogenase E1 component subunit alpha: acoA (HFMG95NCA_3621); pyruvate dehydrogenase E1 component subunit beta: acoB (HFMG95NCA_3615).
2) 2-(alpha-Hydroxyethyl)thiamine diphosphate + Enzyme N6-(lipoyl)lysine <=> [Dihydrolipoyllysine-residue acetyltransferase] S-acetyldihydrolipoyllysine + Thiamin diphosphate (R03270, EC 1.2.4.1). Catalysed by pyruvate dehydrogenase E1 component subunit alpha: acoA; pyruvate dehydrogenase E1 component subunit beta: acoB.
3) [Dihydrolipoyllysine-residue acetyltransferase] S-acetyldihydrolipoyllysine <=> Acetyl-CoA + Enzyme N6-(dihydrolipoyl)lysine. Acetyl-CoA + Enzyme N6-(dihydrolipoyl)lysine <=> CoA + [Dihydrolipoyllysine-residue acetyltransferase] S-acetyldihydrolipoyllysine (R02569, EC 2.3.1.12). Catalysed by pyruvate dehydrogenase E2 component (dihydrolipoyllysine-residue acetyltransferase): aceF (HFMG95NCA_3609).
Alternative to steps 1-3: Pyruvate => Acetyl-CoA. Pyruvate + CoA + NAD+ <=> Acetyl-CoA + CO2 + NADH + H+ (R00209, EC 1.2.1.104). Catalysed by pyruvate dehydrogenase E1 component subunit alpha: acoA; pyruvate dehydrogenase E1 component subunit beta: acoB; dihydrolipoyl dehydrogenase: lpd (HFMG95NCA_3605); pyruvate dehydrogenase E2 component (dihydrolipoyllysine-residue acetyltransferase): aceF.
4) Enzyme N6-(dihydrolipoyl)lysine <=> Enzyme N6-(lipoyl)lysine. Enzyme N6-(dihydrolipoyl)lysine + NAD+ <=> Enzyme N6-(lipoyl)lysine + NADH + H+ (R07618, EC 1.8.1.4). Catalysed by dihydrolipoyl dehydrogenase: lpd.

Phosphate acetyltransferase-acetate kinase pathway, acetyl-CoA => acetate (module M00579, complete in this genome):
1) Acetyl-CoA <=> Acetyl phosphate. Acetyl-CoA + Orthophosphate <=> CoA + Acetyl phosphate (R00230, EC 2.3.1.8). Catalysed by phosphate acetyltransferase: pta (HFMG95NCA_4795).
2) Acetyl phosphate <=> Acetate. ATP + Acetate <=> ADP + Acetyl phosphate (R00315, EC 2.7.2.1). Catalysed by acetate kinase: ackA (HFMG95NCA_3633).

Further reactions:
Phosphoenolpyruvate => Pyruvate. ATP + Pyruvate <=> ADP + Phosphoenolpyruvate (R00200, EC 2.7.1.40). Catalysed by pyruvate kinase: pykF (HFMG95NCA_3589).
Phosphoenolpyruvate => Pyruvate. Nucleoside triphosphate + Pyruvate <=> NDP + Phosphoenolpyruvate (R02320, EC 2.7.1.40). Catalysed by pyruvate kinase: pykF.
(S)-Lactate <=> Pyruvate. (S)-Lactate + NAD+ <=> Pyruvate + NADH + H+ (R00703, EC 1.1.1.27). Catalysed by L-lactate dehydrogenase: ldh (HFMG95NCA_0475).
Acetaldehyde <=> Acetate. Acetaldehyde + NAD+ + H2O <=> Acetate + NADH + H+ (R00710, EC 1.2.1.3). Catalysed by aldehyde dehydrogenase (NAD+): HFMG95NCA_5284, HFMG95NCA_5446.

Modules complete in this genome:
Phosphate acetyltransferase-acetate kinase pathway, acetyl-CoA => acetate (M00579)
Pyruvate oxidation, pyruvate => acetyl-CoA (M00307)
